Ascorbate and aldarate metabolism in Klebsiella pneumoniae subsp. pneumoniae MGH 78578
Subsystem of KpSC_pan_metabolic_model_v2 (lazzarigioele/paper_gempipe), a genome-scale metabolic model of Klebsiella pneumoniae subsp. pneumoniae MGH 78578. It holds 4 reactions and 7 genes.
The model file names no subsystems; reactions are grouped by the subsystem or pathway that their identifiers have in BiGG, VMH, KEGG or MetaCyc, so a group may be only a fragment of its pathway.

- D Glucurone + 2 H2O + Nicotinamide adenine dinucleotide <=> D-Glucarate + 3 H+ + Nicotinamide adenine dinucleotide - reduced in the cytosol. Aldehyde dehydrogenase D Glucuronolactone NADH (EC 1.2.1.3), encoded by 16852_1_74_04792.
- D-Glucarate + 5 H+ => 2-Dehydro-3-deoxy-D-gluconate + 2 H2O in the cytosol. Glucarate dehydratase, encoded by gudD [KPN_03130] or gudX [KPN_03131].
- L-gulonate + H+ <=> L-Gulono-1,4-lactone + H2O in the cytosol. Gluconolactonase, encoded by KPN_03982.
- L-arabinono-1,4-lactone + H2O <=> L-Arabinonate in the cytosol. L-arabinonolactonase, encoded by K_variicola_variicola_342_05557 or AH0034T_C4PNMANXX_AGGCAGAA-AAGGAGTA_L006_05444 or KPN_01691.